SRR9274844.asm1 (Gibbons-Lab/2021_microbiome_course_data): Transport, solvent extrusion
Organism: an organism or community that the file does not name
19 reactions and 12 genes.
The model file names no subsystems; reactions are grouped by the subsystem or pathway that their identifiers have in BiGG, VMH, KEGG or MetaCyc, so a group may be only a fragment of its pathway.

1. Ampicilin  transport out via proton antiport TtgABC system  cytoplasmexternal (APCt5)
   Ampicillin [cytosol] + H+ [periplasm] => Ampicillin [extracellular space] + H+ [cytosol]
   Genes: (k141_1237_50 and k141_1237_51 and k141_1237_52) or (k141_1774_18 and k141_1774_19 and k141_250_13)

2. Ampicilin  transport out via proton antiport TtgABC system  periplasmexternal (APCt6)
   Ampicillin [periplasm] + H+ [periplasm] => Ampicillin [extracellular space] + H+ [cytosol]
   Genes: (k141_1237_50 and k141_1237_51 and k141_1237_52) or (k141_1774_18 and k141_1774_19 and k141_250_13)

3. Chloramphenicol extrusion (CMt2ex)
   Chloramphenicol [cytosol] + H+ [periplasm] => Chloramphenicol [extracellular space] + H+ [cytosol]
   Genes: (k141_1237_50 and k141_1237_51 and k141_1237_52) or (k141_1774_18 and k141_1774_19 and k141_250_13)

4. Chloramphenicol extrusion via ABC system (CMtexabc)
   ATP [cytosol] + Chloramphenicol [cytosol] + H2O [cytosol] => ADP [cytosol] + Chloramphenicol [extracellular space] + H+ [cytosol] + Phosphate [cytosol]
   Genes: k141_1017_18

5. Formaldehyde extrusion pump (FALDep)
   Formaldehyde [cytosol] + H+ [periplasm] => Formaldehyde [extracellular space] + H+ [cytosol]
   Genes: k141_1182_113 and k141_1391_19 and k141_162_56

6. Formaldehyde extrusion  pp (FALDtpp2)
   Formaldehyde [cytosol] + H+ [periplasm] => Formaldehyde [periplasm] + H+ [cytosol]
   Genes: k141_1096_7

7. Indole 3 acetic acid export  periplasm (IND3ACtpp)
   H+ [periplasm] + Indole 3 acetate [cytosol] => H+ [cytosol] + Indole 3 acetate [periplasm]

8. Indole transport out via proton antiport  cytosolexternal (INDOLEt5)
   H+ [periplasm] + Indole [cytosol] => H+ [cytosol] + Indole [extracellular space]
   Genes: (k141_1237_50 and k141_1237_51 and k141_1237_52) or (k141_1774_18 and k141_1774_19 and k141_250_13)

9. Indole transport out via proton antiport  periplasmexternal (INDOLEt6)
   H+ [periplasm] + Indole [periplasm] => H+ [cytosol] + Indole [extracellular space]
   Genes: (k141_1237_50 and k141_1237_51 and k141_1237_52) or (k141_1774_18 and k141_1774_19 and k141_250_13)

10. M xylene  transport out via proton antiport  cytosolexternal (MXYLt5)
   H+ [periplasm] + M-Xylene [cytosol] => H+ [cytosol] + M-Xylene [extracellular space]
   Genes: (k141_1237_50 and k141_1237_51 and k141_1237_52) or (k141_1774_18 and k141_1774_19 and k141_250_13)

11. M xylene transport out via proton antiport  periplasmexternal (MXYLt6)
   H+ [periplasm] + M-Xylene [periplasm] => H+ [cytosol] + M-Xylene [extracellular space]
   Genes: (k141_1237_50 and k141_1237_51 and k141_1237_52) or (k141_1774_18 and k141_1774_19 and k141_250_13)

12. Phenylethanol extrusiont via ABC system (PEALtabc)
   ATP [cytosol] + H2O [cytosol] + Phenylethyl alcohol [cytosol] => ADP [cytosol] + H+ [cytosol] + Phenylethyl alcohol [extracellular space] + Phosphate [cytosol]
   Genes: k141_1017_18

13. P xylene  transport out via proton antiport  cytosolexternal (PXYLt5)
   H+ [periplasm] + P-methyltoluene [cytosol] => H+ [cytosol] + P-methyltoluene [extracellular space]
   Genes: (k141_1237_50 and k141_1237_51 and k141_1237_52) or (k141_1774_18 and k141_1774_19 and k141_250_13)

14. P xylene transport out via proton antiport  periplasmexternal (PXYLt6)
   H+ [periplasm] + P-methyltoluene [periplasm] => H+ [cytosol] + P-methyltoluene [extracellular space]
   Genes: (k141_1237_50 and k141_1237_51 and k141_1237_52) or (k141_1774_18 and k141_1774_19 and k141_250_13)

15. Toluene  transport out via proton antiport  cytosolexternal (TOLt5)
   H+ [periplasm] + Toluene [cytosol] => H+ [cytosol] + Toluene [extracellular space]
   Genes: (k141_1237_50 and k141_1237_51 and k141_1237_52) or (k141_1774_18 and k141_1774_19 and k141_250_13)

16. Toluene  transport out via proton antiport  cytosolperiplasm (TOLt7)
   H+ [periplasm] + Toluene [cytosol] => H+ [cytosol] + Toluene [periplasm]
   Genes: k141_1579_12

17. Toluene transport out via proton antiport  periplasmexternal (TOLt6)
   H+ [periplasm] + Toluene [periplasm] => H+ [cytosol] + Toluene [extracellular space]
   Genes: (k141_1237_50 and k141_1237_51 and k141_1237_52) or (k141_1774_18 and k141_1774_19 and k141_250_13)

18. Tetracycline transport via TtgABC  system (TTRCYCt5)
   H+ [periplasm] + Tetracycline [cytosol] => H+ [cytosol] + Tetracycline [extracellular space]
   Genes: (k141_1237_50 and k141_1237_51 and k141_1237_52) or (k141_1774_18 and k141_1774_19 and k141_250_13)

19. Tetracycline Efflux  MSF (TTRCYCt7pp)
   H+ [periplasm] + Tetracycline [cytosol] => H+ [cytosol] + Tetracycline [periplasm]
   Genes: k141_1579_12